A KEGG organism pathway
Organism: Paenibacillus sp. JDR-2 (Prokaryotes > Bacteria > Bacilli > Paenibacillus) (part 3 of 3)
Projected from a reference pathway through KEGG orthologs, so not all of it need apply to this organism.

Further reactions
L-Ornithine <=> L-Glutamate 5-semialdehyde. L-Ornithine + 2-Oxoglutarate <=> L-Glutamate 5-semialdehyde + L-Glutamate (R00667, EC 2.6.1.13). Catalysed by ornithine--oxo-acid transaminase: Pjdr2_3902.
L-Glutamate 5-semialdehyde <=> L-Glutamyl 5-phosphate. L-Glutamate 5-semialdehyde + Orthophosphate + NADP+ <=> L-Glutamyl 5-phosphate + NADPH + H+ (R03313, EC 1.2.1.41). Catalysed by glutamate-5-semialdehyde dehydrogenase: Pjdr2_2467.
N-Acetyl-L-glutamate 5-semialdehyde <=> N-Acetyl-L-glutamate 5-phosphate. N-Acetyl-L-glutamate 5-semialdehyde + Orthophosphate + NADP+ <=> N-Acetyl-L-glutamate 5-phosphate + NADPH + H+ (R03443, EC 1.2.1.38). Catalysed by N-acetyl-gamma-glutamyl-phosphate reductase: Pjdr2_3552, Pjdr2_5743.
N-Methylputrescine <=> 1-Methylpyrrolinium. N-Methylputrescine + Oxygen + H+ <=> 1-Methylpyrrolinium + Hydrogen peroxide + Ammonia (R04027, EC 1.4.3.21). Catalysed by primary-amine oxidase: Pjdr2_0710, Pjdr2_3546.
S-Adenosylmethioninamine + Putrescine <=> Spermidine. S-Adenosylmethioninamine + Putrescine <=> 5'-Methylthioadenosine + Spermidine (R01920, EC 2.5.1.16). Catalysed by spermidine synthase: Pjdr2_0131, Pjdr2_3207.
sn-Glycerol 3-phosphate <=> Glycerone phosphate. sn-Glycerol 3-phosphate + NAD+ <=> Glycerone phosphate + NADH + H+ (R00842, EC 1.1.1.94). Catalysed by glycerol-3-phosphate dehydrogenase (NAD(P)+): Pjdr2_2392.
sn-Glycerol 3-phosphate <=> Glycerone phosphate. sn-Glycerol 3-phosphate + NADP+ <=> Glycerone phosphate + NADPH + H+ (R00844, EC 1.1.1.94). Catalysed by glycerol-3-phosphate dehydrogenase (NAD(P)+): Pjdr2_2392.
sn-Glycerol 3-phosphate <=> Glycerone phosphate. sn-Glycerol 3-phosphate + FAD <=> Glycerone phosphate + FADH2 (R00848, EC 1.1.5.3). Catalysed by glycerol-3-phosphate dehydrogenase: Pjdr2_5336.
sn-Glycerol 3-phosphate <=> 1-Acyl-sn-glycerol 3-phosphate. Acyl phosphate + sn-Glycerol 3-phosphate <=> 1-Acyl-sn-glycerol 3-phosphate + Orthophosphate (R12241, EC 2.3.1.275). Catalysed by acyl phosphate:glycerol-3-phosphate acyltransferase: Pjdr2_0248, Pjdr2_2391.
D-Ribulose 5-phosphate <=> D-Xylulose 5-phosphate (R01529, EC 5.1.3.1). Catalysed by ribulose-phosphate 3-epimerase: Pjdr2_3748.
2-Polyprenyl-6-methoxy-1,4-benzoquinone <=> 2-Polyprenyl-3-methyl-6-methoxy-1,4-benzoquinone. 2-Polyprenyl-6-methoxy-1,4-benzoquinone + S-Adenosyl-L-methionine <=> 2-Polyprenyl-3-methyl-6-methoxy-1,4-benzoquinone + S-Adenosyl-L-homocysteine (R08774). Catalysed by demethylmenaquinone methyltransferase / 2-methoxy-6-polyprenyl-1,4-benzoquinol methylase: Pjdr2_2407.
D-Fructose 6-phosphate <=> D-Fructose 1,6-bisphosphate. ATP + D-Fructose 6-phosphate <=> ADP + D-Fructose 1,6-bisphosphate (R00756, EC 2.7.1.11). Catalysed by 6-phosphofructokinase 1: Pjdr2_2123.
D-Fructose 1,6-bisphosphate <=> Glycerone phosphate + D-Glyceraldehyde 3-phosphate (R01068, EC 4.1.2.13). Catalysed by fructose-bisphosphate aldolase, class II: Pjdr2_6054.
D-Glyceraldehyde 3-phosphate <=> Glycerone phosphate (R01015, EC 5.3.1.1). Catalysed by triosephosphate isomerase (TIM): Pjdr2_0179.
D-Glyceraldehyde 3-phosphate <=> 3-Phospho-D-glyceroyl phosphate. D-Glyceraldehyde 3-phosphate + Orthophosphate + NAD+ <=> 3-Phospho-D-glyceroyl phosphate + NADH + H+ (R01061, EC 1.2.1.12). Catalysed by glyceraldehyde 3-phosphate dehydrogenase (phosphorylating): Pjdr2_0177, Pjdr2_1716, Pjdr2_3232, Pjdr2_5428.
D-Glyceraldehyde 3-phosphate + D-Fructose 6-phosphate <=> D-Erythrose 4-phosphate + D-Xylulose 5-phosphate. D-Fructose 6-phosphate + D-Glyceraldehyde 3-phosphate <=> D-Erythrose 4-phosphate + D-Xylulose 5-phosphate (R01067, EC 2.2.1.1). Catalysed by transketolase: Pjdr2_1254, Pjdr2_2696.
D-Glyceraldehyde 3-phosphate + Sedoheptulose 7-phosphate <=> D-Xylulose 5-phosphate + D-Ribose 5-phosphate. Sedoheptulose 7-phosphate + D-Glyceraldehyde 3-phosphate <=> D-Ribose 5-phosphate + D-Xylulose 5-phosphate (R01641, EC 2.2.1.1). Catalysed by transketolase: Pjdr2_1254, Pjdr2_2696.
D-Ribose 5-phosphate <=> 5-Phospho-alpha-D-ribose 1-diphosphate. ATP + D-Ribose 5-phosphate <=> AMP + 5-Phospho-alpha-D-ribose 1-diphosphate (R01049, EC 2.7.6.1). Catalysed by ribose-phosphate pyrophosphokinase: Pjdr2_0167, Pjdr2_2018.
D-Ribose 5-phosphate <=> D-Ribulose 5-phosphate (R01056, EC 5.3.1.6). Catalysed by ribose 5-phosphate isomerase A: Pjdr2_2682; ribose 5-phosphate isomerase B: Pjdr2_5836.
D-Glyceraldehyde 3-phosphate + Sedoheptulose 7-phosphate <=> D-Erythrose 4-phosphate + D-Fructose 6-phosphate. Sedoheptulose 7-phosphate + D-Glyceraldehyde 3-phosphate <=> D-Erythrose 4-phosphate + D-Fructose 6-phosphate (R08575, EC 2.2.1.2). Catalysed by transaldolase: Pjdr2_1218, Pjdr2_2697.
D-Fructose 6-phosphate <=> D-Fructose 1,6-bisphosphate. D-Fructose 1,6-bisphosphate + H2O <=> D-Fructose 6-phosphate + Orthophosphate (R00762, EC 3.1.3.11). Catalysed by fructose-1,6-bisphosphatase II: Pjdr2_1216; fructose-1,6-bisphosphatase III: Pjdr2_3282.
L-2-Aminoadipate <=> 2-Oxoadipate. L-2-Aminoadipate + 2-Oxoglutarate <=> 2-Oxoadipate + L-Glutamate (R01939, EC 2.6.1.39). Catalysed by 2-aminoadipate transaminase: Pjdr2_4771.
2-Oxoadipate <=> Glutaryl-CoA. 2-Oxoadipate + CoA + NAD+ <=> Glutaryl-CoA + CO2 + NADH + H+ (R01933, EC 1.2.1.-). Catalysed by dihydrolipoyl dehydrogenase: Pjdr2_1144, Pjdr2_2320, Pjdr2_2653; 2-oxoglutarate dehydrogenase E2 component (dihydrolipoamide succinyltransferase): Pjdr2_4725.
Deacetylcephalosporin C <=> Cephalosporin C. Cephalosporin C + H2O <=> Deacetylcephalosporin C + Acetate (R03062, EC 3.1.1.41). Catalysed by cephalosporin-C deacetylase: Pjdr2_2156, Pjdr2_2962.
Indole <=> L-Tryptophan. L-Serine + Indole <=> L-Tryptophan + H2O (R00674, EC 4.2.1.20). Catalysed by tryptophan synthase alpha chain: Pjdr2_2422; tryptophan synthase beta chain: Pjdr2_2421, Pjdr2_4714.
S-Adenosyl-L-methionine <=> S-Adenosylmethioninamine. S-Adenosyl-L-methionine + H+ <=> S-Adenosylmethioninamine + CO2 (R00178, EC 4.1.1.50). Catalysed by S-adenosylmethionine decarboxylase: Pjdr2_4441, Pjdr2_5421.
2,3,4,5-Tetrahydrodipicolinate <=> N-Acetyl-L-2-amino-6-oxopimelate. 2,3,4,5-Tetrahydrodipicolinate + Acetyl-CoA + H2O <=> N-Acetyl-L-2-amino-6-oxopimelate + CoA (R04364, EC 2.3.1.89). Catalysed by tetrahydrodipicolinate N-acetyltransferase: Pjdr2_3868.
L-Arginine <=> Urea + L-Ornithine. L-Arginine + H2O <=> L-Ornithine + Urea (R00551, EC 3.5.3.1). Catalysed by arginase: Pjdr2_3901.
Urea <=> Urea-1-carboxylate. ATP + Urea + HCO3- <=> ADP + Orthophosphate + Urea-1-carboxylate (R00774, EC 6.3.4.6). Catalysed by urea/guanidine carboxylase: Pjdr2_2805.
Urea-1-carboxylate <=> CO2. Urea-1-carboxylate + H2O <=> 2 CO2 + 2 Ammonia (R00005, EC 3.5.1.54). Catalysed by allophanate hydrolase: Pjdr2_2806, Pjdr2_4924.
L-Arginine <=> Agmatine. L-Arginine <=> Agmatine + CO2 (R00566, EC 4.1.1.19). Catalysed by arginine decarboxylase: Pjdr2_3820.
Agmatine <=> N-Carbamoylputrescine. Agmatine + H2O <=> N-Carbamoylputrescine + Ammonia (R01416, EC 3.5.3.12). Catalysed by agmatine deiminase: Pjdr2_0212.
Prephenate <=> 3-(4-Hydroxyphenyl)pyruvate. Prephenate + NAD+ <=> 3-(4-Hydroxyphenyl)pyruvate + CO2 + NADH + H+ (R01728, EC 1.3.1.12). Catalysed by prephenate dehydrogenase: Pjdr2_2424.
Isocitrate <=> Oxalosuccinate. Isocitrate + NADP+ <=> Oxalosuccinate + NADPH + H+ (R01899, EC 1.1.1.42). Catalysed by isocitrate dehydrogenase: Pjdr2_4472.
Oxalosuccinate <=> 2-Oxoglutarate. Oxalosuccinate <=> 2-Oxoglutarate + CO2 (R00268, EC 1.1.1.42). Catalysed by isocitrate dehydrogenase: Pjdr2_4472.
(S)-Malate <=> Oxaloacetate. (S)-Malate + Quinone <=> Oxaloacetate + Hydroquinone (R00361, EC 1.1.5.4). Catalysed by malate dehydrogenase (quinone): Pjdr2_6163.
(S)-Malate <=> Fumarate. (S)-Malate <=> Fumarate + H2O (R01082, EC 4.2.1.2). Catalysed by fumarate hydratase, class II: Pjdr2_0765.
D-Glucose 1-phosphate <=> alpha-D-Glucose 6-phosphate (R00959, EC 5.4.2.2). Catalysed by phosphoglucomutase: Pjdr2_5787.
alpha-D-Glucose 6-phosphate <=> beta-D-Glucose 6-phosphate (R02739, EC 5.3.1.9). Catalysed by glucose-6-phosphate isomerase: Pjdr2_1257.
beta-D-Glucose 6-phosphate <=> D-Glucono-1,5-lactone 6-phosphate. beta-D-Glucose 6-phosphate + NADP+ <=> D-Glucono-1,5-lactone 6-phosphate + NADPH + H+ (R02736, EC 1.1.1.363, 1.1.1.49). Catalysed by glucose-6-phosphate 1-dehydrogenase: Pjdr2_1111, Pjdr2_2695.
D-Glucono-1,5-lactone 6-phosphate <=> 6-Phospho-D-gluconate. D-Glucono-1,5-lactone 6-phosphate + H2O <=> 6-Phospho-D-gluconate (R02035, EC 3.1.1.31). Catalysed by 6-phosphogluconolactonase: Pjdr2_0347, Pjdr2_5187.
6-Phospho-D-gluconate <=> D-Ribulose 5-phosphate. 6-Phospho-D-gluconate + NADP+ <=> D-Ribulose 5-phosphate + CO2 + NADPH + H+ (R01528, EC 1.1.1.44). Catalysed by 6-phosphogluconate dehydrogenase: Pjdr2_3810.
6-Phospho-D-gluconate <=> D-Ribulose 5-phosphate. 6-Phospho-D-gluconate + NAD+ <=> D-Ribulose 5-phosphate + CO2 + NADH + H+ (R10221, EC 1.1.1.343). Catalysed by 6-phosphogluconate dehydrogenase: Pjdr2_3810.
beta-D-Glucose 6-phosphate <=> D-Glucono-1,5-lactone 6-phosphate. beta-D-Glucose 6-phosphate + NAD+ <=> D-Glucono-1,5-lactone 6-phosphate + NADH + H+ (R10907, EC 1.1.1.363). Catalysed by glucose-6-phosphate 1-dehydrogenase: Pjdr2_1111, Pjdr2_2695.
alpha-D-Glucose 6-phosphate <=> beta-D-Fructose 6-phosphate (R02740, EC 5.3.1.9). Catalysed by glucose-6-phosphate isomerase: Pjdr2_1257.
alpha-D-Glucose 6-phosphate <=> D-Fructose 6-phosphate (R13199, EC 5.3.1.9). Catalysed by glucose-6-phosphate isomerase: Pjdr2_1257.
D-Glucose 1-phosphate <=> D-Glucose 6-phosphate (R08639, EC 5.4.2.2). Catalysed by phosphoglucomutase: Pjdr2_5787.
D-Glucose 6-phosphate <=> D-Glucose. ATP + D-Glucose <=> ADP + D-Glucose 6-phosphate (R00299, EC 2.7.1.2). Catalysed by glucokinase: Pjdr2_0170.
D-Gluconic acid <=> 6-Phospho-D-gluconate. ATP + D-Gluconic acid <=> ADP + 6-Phospho-D-gluconate (R01737, EC 2.7.1.12). Catalysed by gluconokinase: Pjdr2_1792, Pjdr2_3593.
D-Glucose 6-phosphate <=> D-Fructose 6-phosphate (R00771, EC 5.3.1.9). Catalysed by glucose-6-phosphate isomerase: Pjdr2_1257.
1D-myo-Inositol 3-phosphate <=> myo-Inositol. 1D-myo-Inositol 3-phosphate + H2O <=> myo-Inositol + Orthophosphate (R01187, EC 3.1.3.25). Catalysed by myo-inositol-1(or 4)-monophosphatase: Pjdr2_0817.
myo-Inositol <=> 2,4,6/3,5-Pentahydroxycyclohexanone. myo-Inositol + NAD+ <=> 2,4,6/3,5-Pentahydroxycyclohexanone + NADH + H+ (R01183, EC 1.1.1.18). Catalysed by myo-inositol 2-dehydrogenase / D-chiro-inositol 1-dehydrogenase: Pjdr2_0741, Pjdr2_1952, Pjdr2_3585, Pjdr2_5606.
Starch <=> D-Glucose 1-phosphate. Starch + Orthophosphate <=> Amylose + D-Glucose 1-phosphate (R02111, EC 2.4.1.1). Catalysed by glycogen phosphorylase: Pjdr2_1149.
Starch <=> Maltose + Dextrin. Starch <=> Dextrin + Maltose (R02112, EC 3.2.1.1, 3.2.1.133). Catalysed by alpha-amylase: Pjdr2_0774; cyclomaltodextrinase / maltogenic alpha-amylase / neopullulanase: Pjdr2_0783, Pjdr2_1045.
Maltodextrin <=> Maltose. Maltodextrin + H2O <=> Maltose (R11262, EC 3.2.1.1, 3.2.1.133). Catalysed by alpha-amylase: Pjdr2_0774; cyclomaltodextrinase / maltogenic alpha-amylase / neopullulanase: Pjdr2_0783, Pjdr2_1045.
L-Homoserine <=> O-Succinyl-L-homoserine. Succinyl-CoA + L-Homoserine <=> CoA + O-Succinyl-L-homoserine (R01777, EC 2.3.1.46). Catalysed by homoserine O-acetyltransferase/O-succinyltransferase: Pjdr2_1474; homoserine O-succinyltransferase/O-acetyltransferase: Pjdr2_4799.
O-Succinyl-L-homoserine <=> Succinate + L-Cystathionine. O-Succinyl-L-homoserine + L-Cysteine <=> L-Cystathionine + Succinate (R03260, EC 2.5.1.48). Catalysed by cystathionine gamma-synthase: Pjdr2_4798.
Succinate <=> Succinyl-CoA. ATP + Succinate + CoA <=> ADP + Orthophosphate + Succinyl-CoA (R00405, EC 6.2.1.5). Catalysed by succinyl-CoA synthetase alpha subunit: Pjdr2_3467; succinyl-CoA synthetase beta subunit: Pjdr2_3468.
Succinate <=> Fumarate. Quinone + Succinate <=> Hydroquinone + Fumarate (R02164, EC 1.3.5.1). Catalysed by succinate dehydrogenase flavoprotein subunit: Pjdr2_4809; succinate dehydrogenase iron-sulfur subunit: Pjdr2_4808; succinate dehydrogenase cytochrome b subunit: Pjdr2_4810.
L-Threonine <=> 2-Oxobutanoate. L-Threonine <=> 2-Oxobutanoate + Ammonia (R00996, EC 4.3.1.19). Catalysed by threonine dehydratase: Pjdr2_0468.
Fe-coproporphyrin III <=> Coproporphyrin III. Fe-coproporphyrin III + 2 H+ <=> Coproporphyrin III + Fe2+ (R11329, EC 4.99.1.9). Catalysed by protoporphyrin/coproporphyrin ferrochelatase: Pjdr2_2106.
Aminofructose 6-phosphate <=> Iminoerythrose 4-phosphate. Aminofructose 6-phosphate + D-Ribose 5-phosphate <=> Iminoerythrose 4-phosphate + Sedoheptulose 7-phosphate (R06590, EC 2.2.1.1). Catalysed by transketolase: Pjdr2_1254, Pjdr2_2696.
Cadaverine <=> 5-Aminopentanal. Cadaverine + H2O + Oxygen <=> 5-Aminopentanal + Ammonia + Hydrogen peroxide (R06740, EC 1.4.3.21). Catalysed by primary-amine oxidase: Pjdr2_0710, Pjdr2_3546.
AMP <=> ADP. ATP + AMP <=> 2 ADP (R00127, EC 2.7.4.3). Catalysed by adenylate kinase: Pjdr2_5659.
IMP <=> 1-(5'-Phosphoribosyl)-5-formamido-4-imidazolecarboxamide. IMP + H2O <=> 1-(5'-Phosphoribosyl)-5-formamido-4-imidazolecarboxamide (R01127, EC 3.5.4.10). Catalysed by phosphoribosylaminoimidazolecarboxamide formyltransferase / IMP cyclohydrolase: Pjdr2_0870; IMP cyclohydrolase: Pjdr2_4907.
IMP <=> Xanthosine 5'-phosphate. IMP + NAD+ + H2O <=> Xanthosine 5'-phosphate + NADH + H+ (R01130, EC 1.1.1.205). Catalysed by IMP dehydrogenase: Pjdr2_0089.
Xanthosine 5'-phosphate <=> Xanthine. Xanthosine 5'-phosphate + Diphosphate <=> Xanthine + 5-Phospho-alpha-D-ribose 1-diphosphate (R02142, EC 2.4.2.22, 2.4.2.8). Catalysed by hypoxanthine phosphoribosyltransferase: Pjdr2_0062; xanthine phosphoribosyltransferase: Pjdr2_1053, Pjdr2_2159, Pjdr2_3999.
Xanthosine 5'-phosphate <=> Xanthosine. Xanthosine 5'-phosphate + H2O <=> Xanthosine + Orthophosphate (R02719, EC 3.1.3.5). Catalysed by 5'-nucleotidase: Pjdr2_4611; 5'-nucleotidase / UDP-sugar diphosphatase: Pjdr2_0438.
Xanthosine <=> Xanthine. Xanthosine + Orthophosphate <=> Xanthine + alpha-D-Ribose 1-phosphate (R02297, EC 2.4.2.1). Catalysed by purine-nucleoside phosphorylase: Pjdr2_2335; purine/pyrimidine-nucleoside phosphorylase: Pjdr2_1255.
L-Asparagine <=> L-Aspartate. L-Asparagine + H2O <=> L-Aspartate + Ammonia (R00485, EC 3.5.1.1). Catalysed by L-asparaginase: Pjdr2_1070, Pjdr2_5900.
Sulfate <=> Adenylyl sulfate. ATP + Sulfate <=> Diphosphate + Adenylyl sulfate (R00529, EC 2.7.7.4). Catalysed by bifunctional enzyme CysN/CysC: Pjdr2_4239; sulfate adenylyltransferase subunit 2: Pjdr2_4240.
L-Asparagine <=> L-Aspartate. ATP + L-Aspartate + L-Glutamine + H2O <=> AMP + Diphosphate + L-Asparagine + L-Glutamate (R00578, EC 6.3.5.4). Catalysed by asparagine synthase (glutamine-hydrolysing): Pjdr2_4456.
(S)-Lactate <=> Pyruvate. (S)-Lactate + NAD+ <=> Pyruvate + NADH + H+ (R00703, EC 1.1.1.27). Catalysed by L-lactate dehydrogenase: Pjdr2_5353.
Ethanol <=> Acetaldehyde. Ethanol + NADP+ <=> Acetaldehyde + NADPH + H+ (R00746, EC 1.1.1.2). Catalysed by alcohol dehydrogenase (NADP+): Pjdr2_3697, Pjdr2_4172.
5-Phosphoribosylamine <=> 5-Phospho-alpha-D-ribose 1-diphosphate. 5-Phosphoribosylamine + Diphosphate + L-Glutamate <=> L-Glutamine + 5-Phospho-alpha-D-ribose 1-diphosphate + H2O (R01072, EC 2.4.2.14). Catalysed by amidophosphoribosyltransferase: Pjdr2_0867.
L-Leucine <=> 4-Methyl-2-oxopentanoate. L-Leucine + H2O + NAD+ <=> 4-Methyl-2-oxopentanoate + Ammonia + NADH + H+ (R01088, EC 1.4.1.9). Catalysed by leucine dehydrogenase: Pjdr2_5970.
L-Leucine <=> 4-Methyl-2-oxopentanoate. L-Leucine + 2-Oxoglutarate <=> 4-Methyl-2-oxopentanoate + L-Glutamate (R01090, EC 2.6.1.42). Catalysed by branched-chain amino acid aminotransferase: Pjdr2_2507.
Butanoyl-CoA <=> Crotonoyl-CoA. Butanoyl-CoA + NAD+ <=> Crotonoyl-CoA + NADH + H+ (R01171, EC 1.3.1.44). Catalysed by enoyl-[acyl-carrier protein] reductase / trans-2-enoyl-CoA reductase (NAD+): Pjdr2_2036.
alpha-D-Glucose <=> beta-D-Glucose (R01602, EC 5.1.3.3). Catalysed by aldose 1-epimerase: Pjdr2_5027, Pjdr2_5189.
beta-D-Glucose <=> beta-D-Glucose 6-phosphate. ATP + beta-D-Glucose <=> ADP + beta-D-Glucose 6-phosphate (R01600, EC 2.7.1.2). Catalysed by glucokinase: Pjdr2_0170.
Apo-[acyl-carrier protein] <=> Acyl-carrier protein. CoA + Apo-[acyl-carrier protein] <=> Adenosine 3',5'-bisphosphate + Acyl-carrier protein (R01625, EC 2.7.8.7). Catalysed by holo-[acyl-carrier protein] synthase: Pjdr2_5143.
alpha-D-Glucose <=> alpha-D-Glucose 6-phosphate. ATP + alpha-D-Glucose <=> ADP + alpha-D-Glucose 6-phosphate (R01786, EC 2.7.1.2). Catalysed by glucokinase: Pjdr2_0170.
N-Acetylornithine <=> N-Acetyl-L-glutamate 5-semialdehyde. N-Acetylornithine + 2-Oxoglutarate <=> N-Acetyl-L-glutamate 5-semialdehyde + L-Glutamate (R02283, EC 2.6.1.11). Catalysed by acetylornithine/N-succinyldiaminopimelate aminotransferase: Pjdr2_1359, Pjdr2_5740.
Bilirubin beta-diglucuronide <=> D-Urobilinogen. Bilirubin beta-diglucuronide + 2 H2O + 3 Reduced acceptor <=> D-Urobilinogen + 2 D-Glucuronate + 3 Acceptor (R04979, EC 3.2.1.31). Catalysed by beta-glucuronidase: Pjdr2_2995.
Prunasin <=> Mandelonitrile. Prunasin + H2O <=> Mandelonitrile + D-Glucose (R02558, EC 3.2.1.21). Catalysed by beta-glucosidase: Pjdr2_0228, Pjdr2_0317, Pjdr2_0838, Pjdr2_0846, Pjdr2_1175, Pjdr2_1850, Pjdr2_1931, Pjdr2_2000, Pjdr2_3629, Pjdr2_3630, Pjdr2_3676, Pjdr2_5108, Pjdr2_5112; beta-glucosidase: Pjdr2_2837.
N6-Acetyl-LL-2,6-diaminoheptanedioate <=> LL-2,6-Diaminoheptanedioate. N6-Acetyl-LL-2,6-diaminoheptanedioate + H2O <=> Acetate + LL-2,6-Diaminoheptanedioate (R02733, EC 3.5.1.47). Catalysed by N-acetyldiaminopimelate deacetylase: Pjdr2_3867.
Prunasin <=> Amygdalin. Prunasin + D-Glucose <=> Amygdalin + H2O (R02985, EC 3.2.1.21). Catalysed by beta-glucosidase: Pjdr2_0228, Pjdr2_0317, Pjdr2_0838, Pjdr2_0846, Pjdr2_1175, Pjdr2_1850, Pjdr2_1931, Pjdr2_2000, Pjdr2_3629, Pjdr2_3630, Pjdr2_3676, Pjdr2_5108, Pjdr2_5112; beta-glucosidase: Pjdr2_2837.
5-Phosphoribosylamine <=> 5'-Phosphoribosylglycinamide. ATP + 5-Phosphoribosylamine + Glycine <=> ADP + Orthophosphate + 5'-Phosphoribosylglycinamide (R04144, EC 6.3.4.13). Catalysed by phosphoribosylamine---glycine ligase: Pjdr2_0871.
5'-Phosphoribosylglycinamide <=> 5'-Phosphoribosyl-N-formylglycinamide. 10-Formyltetrahydrofolate + 5'-Phosphoribosylglycinamide <=> Tetrahydrofolate + 5'-Phosphoribosyl-N-formylglycinamide (R04325, EC 2.1.2.2). Catalysed by phosphoribosylglycinamide formyltransferase 1: Pjdr2_0869.
5'-Phosphoribosyl-N-formylglycinamide <=> 2-(Formamido)-N1-(5'-phosphoribosyl)acetamidine. ATP + 5'-Phosphoribosyl-N-formylglycinamide + L-Glutamine + H2O <=> ADP + Orthophosphate + 2-(Formamido)-N1-(5'-phosphoribosyl)acetamidine + L-Glutamate (R04463, EC 6.3.5.3). Catalysed by phosphoribosylformylglycinamidine synthase subunit PurS: Pjdr2_0864; phosphoribosylformylglycinamidine synthase subunit PurQ / glutaminase: Pjdr2_0865; phosphoribosylformylglycinamidine synthase subunit PurL: Pjdr2_0866.
2-(Formamido)-N1-(5'-phosphoribosyl)acetamidine <=> Aminoimidazole ribotide. ATP + 2-(Formamido)-N1-(5'-phosphoribosyl)acetamidine <=> ADP + Orthophosphate + Aminoimidazole ribotide (R04208, EC 6.3.3.1). Catalysed by phosphoribosylformylglycinamidine cyclo-ligase: Pjdr2_0868.
Aminoimidazole ribotide <=> 5-Carboxyamino-1-(5-phospho-D-ribosyl)imidazole. ATP + Aminoimidazole ribotide + HCO3- <=> ADP + Orthophosphate + 5-Carboxyamino-1-(5-phospho-D-ribosyl)imidazole (R07404, EC 6.3.4.18). Catalysed by 5-(carboxyamino)imidazole ribonucleotide synthase: Pjdr2_0861.
5-Carboxyamino-1-(5-phospho-D-ribosyl)imidazole <=> 1-(5-Phospho-D-ribosyl)-5-amino-4-imidazolecarboxylate (R07405, EC 5.4.99.18). Catalysed by 5-(carboxyamino)imidazole ribonucleotide mutase: Pjdr2_0860.
1-(5-Phospho-D-ribosyl)-5-amino-4-imidazolecarboxylate <=> 1-(5'-Phosphoribosyl)-5-amino-4-(N-succinocarboxamide)-imidazole. ATP + 1-(5-Phospho-D-ribosyl)-5-amino-4-imidazolecarboxylate + L-Aspartate <=> ADP + Orthophosphate + 1-(5'-Phosphoribosyl)-5-amino-4-(N-succinocarboxamide)-imidazole (R04591, EC 6.3.2.6). Catalysed by phosphoribosylaminoimidazole-succinocarboxamide synthase: Pjdr2_0863.
1-(5'-Phosphoribosyl)-5-amino-4-(N-succinocarboxamide)-imidazole <=> 1-(5'-Phosphoribosyl)-5-amino-4-imidazolecarboxamide. 1-(5'-Phosphoribosyl)-5-amino-4-(N-succinocarboxamide)-imidazole <=> Fumarate + 1-(5'-Phosphoribosyl)-5-amino-4-imidazolecarboxamide (R04559, EC 4.3.2.2). Catalysed by adenylosuccinate lyase: Pjdr2_0862.
1-(5'-Phosphoribosyl)-5-amino-4-imidazolecarboxamide <=> 1-(5'-Phosphoribosyl)-5-formamido-4-imidazolecarboxamide. 10-Formyltetrahydrofolate + 1-(5'-Phosphoribosyl)-5-amino-4-imidazolecarboxamide <=> Tetrahydrofolate + 1-(5'-Phosphoribosyl)-5-formamido-4-imidazolecarboxamide (R04560, EC 2.1.2.3). Catalysed by phosphoribosylaminoimidazolecarboxamide formyltransferase / IMP cyclohydrolase: Pjdr2_0870.
5'-Phosphoribosylglycinamide <=> 5'-Phosphoribosyl-N-formylglycinamide. Formate + ATP + 5'-Phosphoribosylglycinamide <=> ADP + Orthophosphate + 5'-Phosphoribosyl-N-formylglycinamide (R06974, EC 6.3.1.21). Catalysed by phosphoribosylglycinamide formyltransferase 2: Pjdr2_2491.
N6-Acetyl-LL-2,6-diaminoheptanedioate <=> N-Acetyl-L-2-amino-6-oxopimelate. N6-Acetyl-LL-2,6-diaminoheptanedioate + 2-Oxoglutarate <=> N-Acetyl-L-2-amino-6-oxopimelate + L-Glutamate (R04467, EC 2.6.1.-). Catalysed by aminotransferase: Pjdr2_3866.
2-Octaprenyl-6-methoxy-1,4-benzoquinone <=> 2-Octaprenyl-3-methyl-6-methoxy-1,4-benzoquinone. 2-Octaprenyl-6-methoxy-1,4-benzoquinone + S-Adenosyl-L-methionine <=> 2-Octaprenyl-3-methyl-6-methoxy-1,4-benzoquinone + S-Adenosyl-L-homocysteine (R04990). Catalysed by demethylmenaquinone methyltransferase / 2-methoxy-6-polyprenyl-1,4-benzoquinol methylase: Pjdr2_2407.
UDP-glucose <=> D-Glucose 1-phosphate. UTP + D-Glucose 1-phosphate <=> Diphosphate + UDP-glucose (R00289, EC 2.7.7.9). Catalysed by UTP--glucose-1-phosphate uridylyltransferase: Pjdr2_0364, Pjdr2_0401, Pjdr2_0787, Pjdr2_1220.
D-Fructose <=> D-Fructose 6-phosphate. ATP + D-Fructose <=> ADP + D-Fructose 6-phosphate (R00760, EC 2.7.1.4). Catalysed by fructokinase: Pjdr2_1191, Pjdr2_5211.
Sucrose <=> D-Fructose. Sucrose + H2O <=> D-Fructose + D-Glucose (R00801, EC 3.2.1.26). Catalysed by beta-fructofuranosidase: Pjdr2_1338, Pjdr2_1831, Pjdr2_6160.
(S)-3-Methyl-2-oxopentanoic acid + Enzyme N6-(lipoyl)lysine <=> [Dihydrolipoyllysine-residue (2-methylpropanoyl)transferase] S-(2-methylbutanoyl)dihydrolipoyllysine + CO2 (R04225, EC 1.2.4.4). Catalysed by 2-oxoisovalerate dehydrogenase E1 component subunit alpha: Pjdr2_2321; 2-oxoisovalerate dehydrogenase E1 component subunit beta: Pjdr2_2322.
Enzyme N6-(dihydrolipoyl)lysine + NAD+ <=> Enzyme N6-(lipoyl)lysine + NADH + H+ (R07618, EC 1.8.1.4). Catalysed by dihydrolipoyl dehydrogenase: Pjdr2_1144, Pjdr2_2320, Pjdr2_2653.

Other genes on the map
Pjdr2_3338: Nitric-oxide synthase [K00491; EC 1.14.14.47]
Pjdr2_3494: fatty acid/phospholipid synthesis protein PlsX [K03621; EC 2.3.1.274]
Pjdr2_0211: N-carbamoylputrescine amidase [K12251; EC 3.5.1.53]

Name of this pathway: Biosynthesis of secondary metabolites - Paenibacillus sp. JDR-2
KEGG pathway pjd01110

Modules complete in this genome
Lysine biosynthesis, DAP aminotransferase pathway, aspartate => lysine (M00527)
Valine/isoleucine biosynthesis, pyruvate => valine / 2-oxobutanoate => isoleucine (M00019)
Cysteine biosynthesis, serine => cysteine (M00021)
Shikimate pathway, phosphoenolpyruvate + erythrose-4P => chorismate (M00022)
Riboflavin biosynthesis, plants and bacteria, GTP => riboflavin/FMN/FAD (M00125)
C10-C20 isoprenoid biosynthesis, bacteria (M00364)
Histidine biosynthesis, PRPP => histidine (M00026)
Pantothenate biosynthesis, valine/L-aspartate => pantothenate (M00119)
Threonine biosynthesis, aspartate => homoserine => threonine (M00018)
C5 isoprenoid biosynthesis, non-mevalonate pathway (M00096)
Leucine biosynthesis, 2-oxoisovalerate => 2-oxoisocaproate (M00432)
dTDP-L-Rha biosynthesis, Glc-1P => dTDP-L-Rha (M00793)

Related pathways
Glycolysis / Gluconeogenesis; Citrate cycle (TCA cycle); Pentose phosphate pathway; Ascorbate and aldarate metabolism; Mycolic acid biosynthesis; Steroid biosynthesis; Ubiquinone and other terpenoid-quinone biosynthesis; Arginine biosynthesis; Purine metabolism; Alanine, aspartate and glutamate metabolism; Glycine, serine and threonine metabolism; Monobactam biosynthesis; Cysteine and methionine metabolism; Valine, leucine and isoleucine degradation; Valine, leucine and isoleucine biosynthesis; Lysine biosynthesis; Carbapenem biosynthesis; Histidine metabolism; Tryptophan metabolism; Phenylalanine, tyrosine and tryptophan biosynthesis; Novobiocin biosynthesis; Phenazine biosynthesis; Phosphonate and phosphinate metabolism; Cyanoamino acid metabolism; Starch and sucrose metabolism; Streptomycin biosynthesis; Polyketide sugar unit biosynthesis; Acarbose and validamycin biosynthesis; Glycerophospholipid metabolism; alpha-Linolenic acid metabolism; Glyoxylate and dicarboxylate metabolism; Butanoate metabolism; Riboflavin metabolism; Pantothenate and CoA biosynthesis; Porphyrin metabolism; Terpenoid backbone biosynthesis; Sesquiterpenoid and triterpenoid biosynthesis; Biosynthesis of various antibiotics; Biosynthesis of various plant secondary metabolites
